AGORA 1.03 Enterobacteriaceae bacterium 9_2_54FAA, a genome-scale metabolic model of Enterobacteriaceae bacterium 9_2_54FAA: subsystems with one or two reactions

Benzoate degradation
1. 4-oxalocrotonate tautomerase
   2-Hydroxymuconate <-> 4-Oxalocrotonate  (cytosol)
   Genes: 469613.3.peg.3813
2. 3-oxoadipate enol-lactone hydrolase, EC 3.1.1.24
   5-Oxo-4,5-dihydrofuran-2-acetate + H2O -> 3-Oxoadipate + H+  (cytosol)
   Genes: 469613.3.peg.2281

Aminobenzoate degradation
1. 4-Nitrophenyl phosphate phosphohydrolase
   4-nitrophenyl phosphate(2-) + H2O -> H+ + phosphate + 4-Hydroxynitrobenzene, p-Nitrophenol  (cytosol)
   Genes: 469613.3.peg.3267

Tropane, piperidine and pyridine alkaloid biosynthesis
1. 2-Aminoadipate 6-semialdehyde, EC 1.2.1.31, 1.4.1.18
   L-allysine -> H2O + H+ + 1-piperideine-6-carboxylate  (cytosol)

Miscellaneous
1. Alcohol Dehydrogenase (Methanol), EC 1.1.1.244
   methanol + NAD+ <-> formaldehyde + H+ + NADH  (cytosol)
2. Carboxylic Acid Dissociation
   CO2 + H2O <-> H+ + Bicarbonate  (cytosol)
   Genes: 469613.3.peg.19 or 469613.3.peg.2219

Methane metabolism
1. aldehyde dehydrogenase (formaldehyde, NAD), EC 1.2.1.46
   formaldehyde + H2O + NAD+ -> Formate + 2 H+ + NADH  (cytosol)

Ascorbate and aldarate metabolism
1. L-ascorbate 6-phosphate lactonase, EC 3.1.1, 3.1.1.-
   L-ascorbate-6-phosphate + H2O -> 3-keto-L-gulonate-6-phosphate + H+  (cytosol)
   Genes: 469613.3.peg.3762
2. 2,5-diketo-D-gluconate reductase
   2,5-diketo-D-gluconate + H+ + NADPH -> 2-Dehydro-L-gulonate + NADP+  (cytosol)
   Genes: 469613.3.peg.3633

Cholesterol metabolism
1. Dimethylallyltranstransferase, EC 2.5.1.1
   Dimethylallyl diphosphate + Isopentenyl diphosphate -> Geranyl diphosphate + Diphosphate  (cytosol)
   Genes: 469613.3.peg.1297
2. Geranyltranstransferase, EC 2.5.1.10
   Geranyl diphosphate + Isopentenyl diphosphate -> Farnesyl diphosphate + Diphosphate  (cytosol)
   Genes: 469613.3.peg.1297

Nucleotide sugar metabolism
1. Glucose-1-Phosphate Thymidylyltransferase, EC 2.7.7.24
   dTTP + D-Glucose 1-phosphate + H+ -> dTDP-glucose(2-) + Diphosphate  (cytosol)
   Genes: 469613.3.peg.2633
2. DTDPglucose 4, 6-Dehydratase, EC 4.2.1.46
   dTDP-glucose(2-) -> dTDP-4-dehydro-6-deoxy-alpha-D-glucose(2-) + H2O  (cytosol)
   Genes: 469613.3.peg.2621 or 469613.3.peg.4158

tRNA Charging
1. glutamyl-tRNA reductase, EC 1.2.1.70
   L-Glutamyl-tRNA(Glu) + H+ + NADPH -> L-Glutamate 1-semialdehyde + NADP+ + tRNA (Glu)  (cytosol)
   Genes: 469613.3.peg.1858
2. Glutamyl-tRNA synthetase, EC 6.1.1, 6.1.1.17, 6.1.1.24
   ATP + L-glutamate(1-) + tRNA (Glu) -> AMP + L-Glutamyl-tRNA(Glu) + Diphosphate  (cytosol)
   Genes: 469613.3.peg.503

Biosynthesis of siderophore group nonribosomal peptides
1. isochorismatase, EC 3.3.2.1
   H2O + Isochorismate -> 2,3-Dihydro-2,3-dihydroxybenzoate + pyruvate  (cytosol)
   Genes: 469613.3.peg.3000 or 469613.3.peg.937

Squalene and cholesterol synthesis
1. Isopentenyl-Diphosphate D-Isomerase, EC 5.3.3.2
   Isopentenyl diphosphate <-> Dimethylallyl diphosphate  (cytosol)
   Genes: 469613.3.peg.3837

Plant polysaccharide degradation
1. raffinose hydrolyzing enzyme, EC 3.2.1.26
   H2O + Raffinose -> D-Fructose + Melibiose  (cytosol)
   Genes: 469613.3.peg.1473 or 469613.3.peg.1848

Lipoate metabolism
1. RE1944, EC 2.7.7.63, 6.3.1.20
   ATP + Lipoate <-> lipoyl-AMP(1-) + Diphosphate  (cytosol)
   Genes: 469613.3.peg.2069

Selenoamino acid metabolism
1. Selenophosphate Synthase, EC 2.7.9.3
   ATP + H2O + Selenide -> AMP + phosphate + Selenophosphate  (cytosol)
   Genes: 469613.3.peg.2431

Naphthalene degradation
1. Acetyl-CoA:acetoacetyl-CoA transferase, alpha subunit (EC 2.8.3.8)
   Naphthyl-2-methyl-succinic acid + Succinyl-CoA <-> Naphthyl-2-methyl-succinyl-CoA + Succinate  (cytosol)
   Genes: 469613.3.peg.3522 and 469613.3.peg.3523